Methionine and cysteine metabolism in Staphylococcus aureus M0489
Subsystem of AGORA2 Staphylococcus aureus M0489, a genome-scale metabolic model of Staphylococcus aureus M0489, version 2.01. It holds 19 reactions and 20 genes.

reaction | equation | compartment | EC | gene rule | PMID
Methyltransferase | 5 Methyltetrahydropteroyltri L glutamate + S-Adenosyl-L-homocysteine + H+ <-> S-Adenosyl-L-methionine + Tetrahydropteroyltri L glutamate | cytosol | 2.1.1.- | U1A_RS09880 | -
S-adenosylhomocysteine nucleosidase reversible | S-Adenosyl-L-homocysteine + H2O <-> Adenine + S-Ribosyl-L-homocysteine | cytosol | 3.2.2.9 | U1A_RS16400 and U1A_RS16400 | -
S-ribosylhomocysteine cleavage enzyme | S-Ribosyl-L-homocysteine -> 4,5-dihydroxy-2,3-pentanedione + L-homocysteine | cytosol | 4.4.1.21 | U1A_RS05065 | -
Cystathionine Beta-Synthase | L-homocysteine + L-serine -> L-cystathionine + H2O | cytosol | 4.2.1.22 | 1157034.3.475_8.peg or 1157034.3.529_5.peg | -
Cystathionine G-Lyase | L-cystathionine + H2O -> 2-Oxobutanoate + L-cysteine + Ammonium | cytosol | 4.4.1.1 | U1A_RS10265 | -
O-succinylhomoserine lyase (elimination), reversible | H2O + O-Succinyl-L-homoserine <-> 2-Oxobutanoate + H+ + Ammonium + Succinate | cytosol | 4.2.99.9 | U1A_RS09895 | -
O-succinylhomoserine lyase reversible | L-cysteine + O-Succinyl-L-homoserine <-> L-cystathionine + H+ + Succinate | cytosol | 4.2.99.9 | U1A_RS09895 | -
cystathionine b-lyase | L-cystathionine + H2O -> L-homocysteine + Ammonium + Pyruvate | cytosol | 4.4.1.8 | U1A_RS09890 | -
Methionine Synthase | 5-Methyltetrahydrofolate + L-homocysteine -> H+ + L-methionine + 5,6,7,8-Tetrahydrofolate | cytosol | 2.1.1.13 | - | -
Methionine Adenosyltransferase | ATP + H2O + L-methionine -> S-Adenosyl-L-methionine + phosphate + Diphosphate | cytosol | 2.5.1.6 | U1A_RS17305 | -
L-methionine-S-oxide reductase, reversible | L-Methionine Sulfoxide + Reduced thioredoxin <-> H2O + L-methionine + Oxidized thioredoxin | cytosol | 1.8.4.13, 1.8.4.14 | U1A_RS15260 or U1A_RS07630 | -
cysteine synthase (Thiosulfate) | O-Acetyl-L-serine + Reduced thioredoxin + thiosulfate(2-) <-> Acetate + L-cysteine + H+ + Sulfite + Oxidized thioredoxin | cytosol | 2.5.1.47 | U1A_RS08455 or U1A_RS10540 | -
Cysteine Desulfhydrase | L-cysteine + H2O -> Hydrogen sulfide + Ammonium + Pyruvate | cytosol | 4.4.1.1 | U1A_RS10265 or U1A_RS09890 | -
cysteine synthase | O-Acetyl-L-serine + Hydrogen sulfide -> Acetate + L-cysteine + H+ | cytosol | 2.5.1.47 | 1157034.3.475_8.peg or 1157034.3.529_5.peg | -
O-Acetyl-L-homoserine succinate-lyase (adding cysteine) | O-Acetyl-L-homoserine + L-cysteine -> Acetate + L-cystathionine + H+ | cytosol | 2.5.1.48 | 1157034.3.402.peg | -
5 methyltetrahydropteroyltriglutamate homocysteine S methyltransferase | 5 Methyltetrahydropteroyltri L glutamate + L-homocysteine -> L-methionine + Tetrahydropteroyltri L glutamate | cytosol | 2.1.1.14 | 1157034.3.399_18.peg | -
homoserine O-trans-acetylase | Acetyl-CoA + L-homoserine <-> O-Acetyl-L-homoserine + CoA | cytosol | 2.3.1.31 | 1157034.3.18.peg | -
Serine acetyltransferase (EC 2.3.1.30) | Acetyl-CoA + L-serine -> O-Acetyl-L-serine + CoA | cytosol | 2.3.1.30 | 1157034.3.1434_3.peg or 1157034.3.545_1.peg | -
L-Serine Ammonia-Lyase Ec:4.3.1.17 | L-serine -> Ammonium + Pyruvate | cytosol | 4.3.1.17 | U1A_RS06985 and U1A_RS06980 | -

Genes: U1A_RS09880, U1A_RS16400, U1A_RS10265, U1A_RS09890, 1157034.3.475_8.peg, 1157034.3.529_5.peg, U1A_RS08455, U1A_RS10540, 1157034.3.18.peg, U1A_RS17305, 1157034.3.402.peg, U1A_RS15260, U1A_RS07630, 1157034.3.399_18.peg, U1A_RS05065, 1157034.3.1434_3.peg, 1157034.3.545_1.peg, U1A_RS09895, U1A_RS06985, U1A_RS06980